A KEGG organism pathway
Organism: Staphylococcus aureus subsp. aureus MW2 (CA-MRSA) (Prokaryotes > Bacteria > Bacilli > Staphylococcus)
Projected from a reference pathway through KEGG orthologs, so not all of it need apply to this organism.

Reaction sequence 1:
Step 1: Carbamoyl phosphate + L-Ornithine => L-Citrulline. Carbamoyl phosphate + L-Ornithine <=> Orthophosphate + L-Citrulline (R01398, EC 2.1.3.3). Catalysed by ornithine carbamoyltransferase: argF (MW1050), arcB (MW2555).
Step 2: L-Citrulline + L-Aspartate => N-(L-Arginino)succinate. ATP + L-Citrulline + L-Aspartate <=> AMP + Diphosphate + N-(L-Arginino)succinate (R01954, EC 6.3.4.5). Catalysed by argininosuccinate synthase: argG (MW0843).
Step 3: N-(L-Arginino)succinate => L-Arginine + Fumarate. N-(L-Arginino)succinate <=> Fumarate + L-Arginine (R01086, EC 4.3.2.1). Catalysed by argininosuccinate lyase: argH (MW0842).

Reaction sequence 2 (genes listed for only part of it):
Step 1: Ammonia => L-Glutamine. ATP + L-Glutamate + Ammonia <=> ADP + Orthophosphate + L-Glutamine (R00253, EC 6.3.1.2). Catalysed by glutamine synthetase: glnA (MW1192).
Step 2: L-Glutamine => Carbamoyl phosphate. 2 ATP + L-Glutamine + HCO3- + H2O <=> 2 ADP + Orthophosphate + L-Glutamate + Carbamoyl phosphate (R00575, EC 6.3.5.5). Catalysed by carbamoyl-phosphate synthase large subunit: pyrAB (MW1086); carbamoyl-phosphate synthase small subunit: pyrAA (MW1085).
Step 3: Carbamoyl phosphate => L-Citrulline. Reaction R01398 (argF, arcB), as in step 1 of reaction sequence 1.
Step 4: L-Citrulline => N-(L-Arginino)succinate. Reaction R01954 (argG), as in step 2 of reaction sequence 1.
Step 5: N-(L-Arginino)succinate => L-Arginine. Reaction R01086 (argH), as in step 3 of reaction sequence 1.
Step 6: L-Arginine => CO2 + Ammonia. Reaction R13308. No gene is listed for this step.

Reaction sequence 3 (genes listed for only part of it):
Step 1: L-Glutamate => N-Acetyl-L-glutamate. Acetyl-CoA + L-Glutamate <=> CoA + N-Acetyl-L-glutamate (R00259, EC 2.3.1.1). Catalysed by glutamate N-acetyltransferase / amino-acid N-acetyltransferase: argJ (MW0157).
Step 2: N-Acetyl-L-glutamate => N-Acetyl-L-glutamate 5-phosphate. ATP + N-Acetyl-L-glutamate <=> ADP + N-Acetyl-L-glutamate 5-phosphate (R02649, EC 2.7.2.8). Catalysed by acetylglutamate kinase: ORFID:MW0156 (MW0156).
Step 3: N-Acetyl-L-glutamate 5-phosphate => N-Acetyl-L-glutamate 5-semialdehyde. N-Acetyl-L-glutamate 5-semialdehyde + Orthophosphate + NADP+ <=> N-Acetyl-L-glutamate 5-phosphate + NADPH + H+ (R03443, EC 1.2.1.38). Catalysed by N-acetyl-gamma-glutamyl-phosphate reductase: argC (MW0158).
Step 4: N-Acetyl-L-glutamate 5-semialdehyde => N-Acetylornithine. Reaction R02283. No gene is listed for this step.
Step 5: N-Acetylornithine <=> L-Ornithine. N-Acetylornithine + L-Glutamate <=> L-Ornithine + N-Acetyl-L-glutamate (R02282, EC 2.3.1.35). Catalysed by glutamate N-acetyltransferase / amino-acid N-acetyltransferase: argJ.

Further reactions:
  L-Arginine => L-Ornithine + Urea. L-Arginine + H2O <=> L-Ornithine + Urea (R00551, EC 3.5.3.1). Catalysed by arginase: arg (MW2091).
  L-Glutamate <=> Ammonia. L-Glutamate + NAD+ + H2O <=> 2-Oxoglutarate + Ammonia + NADH + H+ (R00243, EC 1.4.1.2). Catalysed by glutamate dehydrogenase: gudB (MW0840).
  Ammonia <=> Carbamoyl phosphate. ATP + Ammonia + HCO3- <=> ADP + Carbamoyl phosphate + H2O (R00150, EC 2.7.2.2). Catalysed by carbamate kinase: ORFID:MW1051 (MW1051), arcC (MW2553).
  L-Arginine <=> L-Citrulline. L-Arginine + H2O <=> L-Citrulline + Ammonia (R00552, EC 3.5.3.6). Catalysed by arginine deiminase: arcA (MW2556).
  L-Arginine <=> L-Citrulline. 2 L-Arginine + 3 Reduced flavodoxin + 4 Oxygen <=> 2 L-Citrulline + 2 Nitric oxide + 3 Oxidized flavodoxin + 4 H2O (R11711, EC 1.14.14.47). Catalysed by nitric-oxide synthase, bacterial: ORFID:MW1855 (MW1855).
  L-Glutamine => Ammonia. L-Glutamine + H2O <=> L-Glutamate + Ammonia (R00256, EC 3.5.1.2, 6.3.5.5). Catalysed by carbamoyl-phosphate synthase large subunit: pyrAB; carbamoyl-phosphate synthase small subunit: pyrAA; phosphoribosylformylglycinamidine synthase subunit PurQ / glutaminase: purQ (MW0951).
  Urea => Ammonia + HCO3-. Urea + 2 H2O <=> HCO3- + 2 Ammonia (R13420, EC 3.5.1.5). Catalysed by urease subunit alpha: ureC (MW2208); urease subunit beta: ureB (MW2207); urease subunit gamma: ureA (MW2206).

Compounds on the reference map, across all species:
CO2; Ammonia; L-Glutamate; 2-Oxoglutarate; L-Aspartate; L-Arginine; L-Glutamine; L-Ornithine; Urea; Fumarate; Carbamoyl phosphate; L-Citrulline; N-Acetylornithine; N-Acetyl-L-glutamate; Urea-1-carboxylate; N-Acetyl-L-glutamate 5-semialdehyde; N-(L-Arginino)succinate; N-Acetyl-L-glutamate 5-phosphate; N-Acetyl-L-citrulline; LysW-L-glutamate; LysW-L-glutamyl 5-phosphate; LysW-L-glutamate 5-semialdehyde; LysW-L-ornithine

The pathway described above: Arginine biosynthesis - Staphylococcus aureus subsp. aureus MW2 (CA-MRSA)
KEGG pathway sam00220
Class: Metabolism > Amino acid metabolism

Modules complete in this genome:
  Arginine biosynthesis, ornithine => arginine (M00844)

Related pathways:
  Citrate cycle (TCA cycle); Pyrimidine metabolism; Alanine, aspartate and glutamate metabolism; Arginine and proline metabolism; D-Amino acid metabolism; Nitrogen metabolism
